Methane metabolism in an organism or community that the file does not name
Subsystem of bin1.mdl (vicru93/Community-scale-metabolic-modelling-in-AD), a genome-scale metabolic model of an organism or community that the file does not name. It holds 4 reactions and 8 genes.
The model file names no subsystems; reactions are grouped by the subsystem or pathway that their identifiers have in BiGG, VMH, KEGG or MetaCyc, so a group may be only a fragment of its pathway.

reaction | equation | compartment | EC | gene rule | PMID
rxn04791_c0: S-(hydroxymethyl)glutathione synthase | GSH + Formaldehyde <=> S-(Hydroxymethyl)glutathione | cytosol | 4.4.1.22 | - | -
rxn00545_c0: ATP:D-fructose-6-phosphate 1-phosphotransferase | ATP + D-fructose-6-phosphate => ADP + H+ + D-fructose-1,6-bisphosphate | cytosol | 2.7.1.11 | bin1_IDBA_re-assembly_contigs.fa_assembly.RAST.CDS.515 and bin1_IDBA_re-assembly_contigs.fa_assembly.RAST.CDS.515_mRNA | -
rxn00549_c0: D-Fructose-1,6-bisphosphate 1-phosphohydrolase | H2O + D-fructose-1,6-bisphosphate => Phosphate + D-fructose-6-phosphate | cytosol | 3.1.3.11 | bin1_IDBA_re-assembly_contigs.fa_assembly.RAST.CDS.275_mRNA and bin1_IDBA_re-assembly_contigs.fa_assembly.RAST.CDS.275 | -
rxn00786_c0: D-fructose-1,6-bisphosphate D-glyceraldehyde-3-phosphate-lyase (glycerone-phosphate-forming) | D-fructose-1,6-bisphosphate <=> Glycerone-phosphate + Glyceraldehyde3-phosphate | cytosol | 4.1.2.13 | bin1_IDBA_re-assembly_contigs.fa_assembly.RAST.CDS.974 and bin1_IDBA_re-assembly_contigs.fa_assembly.RAST.CDS.974_mRNA and bin1_IDBA_re-assembly_contigs.fa_assembly.RAST.CDS.1174 and bin1_IDBA_re-assembly_contigs.fa_assembly.RAST.CDS.1174_mRNA | -